Metabolic pathways - Candidatus Uabimicrobium helgolandensis (part 6 of 6)
KEGG pathway uhl01100
Organism: Candidatus Uabimicrobium helgolandensis (Prokaryotes > Bacteria > Planctomycetota > Uabimicrobium)
Genes are placed on KEGG's reference pathway by orthology. The organism may not use every step.

[Further reactions]
Molybdoenzyme molybdenum cofactor <=> Cytidylyl molybdenum cofactor. Molybdoenzyme molybdenum cofactor + CTP <=> Cytidylyl molybdenum cofactor + Diphosphate (R11582, EC 2.7.7.76). Catalysed by molybdenum cofactor cytidylyltransferase: UABHE_000487, UABHE_002314.
5-Oxoproline <=> L-Glutamate. ATP + 5-Oxoproline + 2 H2O <=> ADP + Orthophosphate + L-Glutamate (R00251, EC 3.5.2.9). Catalysed by 5-oxoprolinase (ATP-hydrolysing): UABHE_002131.
Propanoate <=> Propanoyl-CoA. ATP + Propanoate + CoA <=> AMP + Diphosphate + Propanoyl-CoA (R00925, EC 6.2.1.1). Catalysed by acetyl-CoA synthetase: acs.
Propanoate <=> Propanoyl-CoA. Acetyl-CoA + Propanoate <=> Acetate + Propanoyl-CoA (R00928, EC 2.8.3.1). Catalysed by propionate CoA-transferase: UABHE_002418.
D-Tagatose 6-phosphate <=> D-Tagatose 1,6-bisphosphate. D-Tagatose 6-phosphate + ATP <=> D-Tagatose 1,6-bisphosphate + ADP (R03236, EC 2.7.1.11). Catalysed by ATP-dependent phosphofructokinase / diphosphate-dependent phosphofructokinase: UABHE_001052, UABHE_001517, UABHE_005863.
myo-Inositol 4-phosphate <=> myo-Inositol. myo-Inositol 4-phosphate + H2O <=> myo-Inositol + Orthophosphate (R01186, EC 3.1.3.25). Catalysed by myo-inositol-1(or 4)-monophosphatase: UABHE_000691, UABHE_003448.
Agmatine <=> N-Carbamoylputrescine. Agmatine + H2O <=> N-Carbamoylputrescine + Ammonia (R01416, EC 3.5.3.12). Catalysed by agmatine deiminase: UABHE_000304.
4-Aminobutyraldehyde <=> 4-Aminobutanoate. 4-Aminobutyraldehyde + NADP+ + H2O <=> 4-Aminobutanoate + NADPH + H+ (R01986, EC 1.2.1.3). Catalysed by aldehyde dehydrogenase (NAD+): UABHE_000256, UABHE_004382.
4-Aminobutyraldehyde <=> 4-Aminobutanoate. 4-Aminobutyraldehyde + NAD+ + H2O <=> 4-Aminobutanoate + NADH + H+ (R02549, EC 1.2.1.3). Catalysed by aldehyde dehydrogenase (NAD+): UABHE_000256, UABHE_004382.
Putrescine <=> 4-Aminobutyraldehyde. Putrescine + 2-Oxoglutarate <=> 4-Aminobutyraldehyde + L-Glutamate (R01155, EC 2.6.1.82). Catalysed by putrescine aminotransferase: UABHE_005281.
3,4-Dihydroxymandelaldehyde <=> 3,4-Dihydroxyphenylethyleneglycol. 3,4-Dihydroxyphenylethyleneglycol + NAD+ <=> 3,4-Dihydroxymandelaldehyde + NADH + H+ (R04880, EC 1.1.1.1). Catalysed by S-(hydroxymethyl)glutathione dehydrogenase / alcohol dehydrogenase: UABHE_005080.
L-Glutamate 5-semialdehyde <=> L-Glutamate. L-Glutamate 5-semialdehyde + NAD+ + H2O <=> L-Glutamate + NADH + H+ (R00245, EC 1.2.1.88). Catalysed by 1-pyrroline-5-carboxylate dehydrogenase: pruA.
3'-Phosphoadenylyl sulfate <=> Adenylyl sulfate. 3'-Phosphoadenylyl sulfate + H2O <=> Adenylyl sulfate + Orthophosphate (R00508, EC 3.1.3.7). Catalysed by 3'(2'), 5'-bisphosphate nucleotidase: UABHE_003423, cysQ (UABHE_006470).
sn-Glycerol 3-phosphate <=> Glycerone phosphate. sn-Glycerol 3-phosphate + NAD+ <=> Glycerone phosphate + NADH + H+ (R00842, EC 1.1.1.94). Catalysed by glycerol-3-phosphate dehydrogenase (NAD(P)+): UABHE_001807, UABHE_002423.
sn-Glycerol 3-phosphate <=> Glycerone phosphate. sn-Glycerol 3-phosphate + NADP+ <=> Glycerone phosphate + NADPH + H+ (R00844, EC 1.1.1.94). Catalysed by glycerol-3-phosphate dehydrogenase (NAD(P)+): UABHE_001807, UABHE_002423.
sn-Glycerol 3-phosphate <=> Glycerol. ATP + Glycerol <=> ADP + sn-Glycerol 3-phosphate (R00847, EC 2.7.1.30). Catalysed by glycerol kinase: glpK (UABHE_002126), glpK (UABHE_004552).
sn-Glycerol 3-phosphate <=> Glycerone phosphate. sn-Glycerol 3-phosphate + FAD <=> Glycerone phosphate + FADH2 (R00848, EC 1.1.5.3). Catalysed by glycerol-3-phosphate dehydrogenase: UABHE_005403.
1,2-Diacyl-sn-glycerol <=> Phosphatidate. ATP + 1,2-Diacyl-sn-glycerol <=> ADP + Phosphatidate (R02240, EC 2.7.1.107). Catalysed by diacylglycerol kinase (ATP): UABHE_004083.
N-Acetyl-D-glucosamine 6-phosphate <=> N-Acetylmuramic acid 6-phosphate. (R)-Lactate + N-Acetyl-D-glucosamine 6-phosphate <=> N-Acetylmuramic acid 6-phosphate + H2O (R08555, EC 4.2.1.126). Catalysed by N-acetylmuramic acid 6-phosphate etherase: murQ (UABHE_004509).
cis-4-Hydroxy-D-proline <=> 1-Pyrroline-4-hydroxy-2-carboxylate. cis-4-Hydroxy-D-proline + Oxygen <=> 1-Pyrroline-4-hydroxy-2-carboxylate + Hydrogen peroxide (R04221, EC 1.4.3.3). Catalysed by D-amino-acid oxidase: UABHE_001582.
Phytic acid <=> D-myo-Inositol 1,2,4,5,6-pentakisphosphate. Phytic acid + H2O <=> D-myo-Inositol 1,2,4,5,6-pentakisphosphate + Orthophosphate (R03371, EC 3.1.3.8). Catalysed by 3-phytase: UABHE_000480.
CDP-diacylglycerol <=> Phosphatidylglycerophosphate. CDP-diacylglycerol + sn-Glycerol 3-phosphate <=> CMP + Phosphatidylglycerophosphate (R01801, EC 2.7.8.5). Catalysed by CDP-diacylglycerol---glycerol-3-phosphate 3-phosphatidyltransferase: pgsA (UABHE_002710), UABHE_004553, UABHE_006257.
Phosphatidylglycerophosphate <=> Phosphatidylglycerol. Phosphatidylglycerophosphate + H2O <=> Phosphatidylglycerol + Orthophosphate (R02029, EC 3.1.3.27). Catalysed by phosphatidylglycerophosphatase A: UABHE_004864.
D-Glucose 6-phosphate <=> D-Glucose. ATP + D-Glucose <=> ADP + D-Glucose 6-phosphate (R00299, EC 2.7.1.2). Catalysed by glucokinase: UABHE_002661.
D-Glucose 6-phosphate <=> D-Fructose 6-phosphate (R00771, EC 5.3.1.9). Catalysed by transaldolase / glucose-6-phosphate isomerase: UABHE_000884.
D-Ornithine <=> 5-Amino-2-oxopentanoic acid. D-Ornithine + H2O + Oxygen <=> 5-Amino-2-oxopentanoic acid + Ammonia + Hydrogen peroxide (R02457, EC 1.4.3.3). Catalysed by D-amino-acid oxidase: UABHE_001582.
Glutathione <=> Cys-Gly. Glutathione + H2O <=> Cys-Gly + L-Glutamate (R00494, EC 3.4.19.13). Catalysed by gamma-glutamyltranspeptidase / glutathione hydrolase: ggt (UABHE_000812).
Cys-Gly <=> Glycine + L-Cysteine. Cys-Gly + H2O <=> L-Cysteine + Glycine (R00899, EC 3.4.11.1, 3.4.11.2, 3.4.13.-). Catalysed by leucyl aminopeptidase: UABHE_000350, UABHE_000753; aminopeptidase N: UABHE_006085; dipeptidase D: UABHE_004042.
Glutathione <=> (5-L-Glutamyl)-L-amino acid. Glutathione + L-Amino acid <=> Cys-Gly + (5-L-Glutamyl)-L-amino acid (R01262, EC 2.3.2.2). Catalysed by gamma-glutamyltranspeptidase / glutathione hydrolase: ggt.
Glutathione <=> R-S-Glutathione. RX + Glutathione <=> Halide + R-S-Glutathione (R03522, EC 2.5.1.18). Catalysed by glutathione S-transferase: UABHE_000416, UABHE_002445, UABHE_003671, UABHE_004158, UABHE_004644, UABHE_005657, UABHE_005804.
R-S-Glutathione <=> R-S-Cysteinylglycine. R-S-Glutathione + H2O <=> R-S-Cysteinylglycine + L-Glutamate (R03916, EC 2.3.2.2). Catalysed by gamma-glutamyltranspeptidase / glutathione hydrolase: ggt.
R-S-Cysteinylglycine <=> S-Substituted L-cysteine. R-S-Cysteinylglycine + H2O <=> S-Substituted L-cysteine + Glycine (R04951, EC 3.4.11.1, 3.4.11.2, 3.4.13.-). Catalysed by leucyl aminopeptidase: UABHE_000350, UABHE_000753; aminopeptidase N: UABHE_006085; dipeptidase D: UABHE_004042.
Glutathione disulfide <=> Glutathione. 2 Glutathione + NADP+ <=> Glutathione disulfide + NADPH + H+ (R00115, EC 1.8.1.7). Catalysed by glutathione reductase (NADPH): gorA (UABHE_003653).
Glutathione <=> 5-Oxoproline + Cys-Gly. Glutathione <=> Cys-Gly + 5-Oxoproline (R11861, EC 4.3.2.7). Catalysed by glutathione-specific gamma-glutamylcyclotransferase: UABHE_003914.
Glutathione disulfide <=> Glutathione. Hydrogen peroxide + 2 Glutathione <=> Glutathione disulfide + 2 H2O (R00274, EC 1.11.1.9). Catalysed by glutathione peroxidase: UABHE_002133.
Glutathione disulfide <=> Glutathione. 2 Glutathione + ROOH <=> Glutathione disulfide + H2O + ROH (R12578, EC 1.11.1.27). Catalysed by glutaredoxin/glutathione-dependent peroxiredoxin: UABHE_005790.
L-Asparagine <=> L-Aspartate. L-Asparagine + H2O <=> L-Aspartate + Ammonia (R00485, EC 3.5.1.1). Catalysed by L-asparaginase: ansA (UABHE_000199).
L-Asparagine <=> L-Aspartate. ATP + L-Aspartate + L-Glutamine + H2O <=> AMP + Diphosphate + L-Asparagine + L-Glutamate (R00578, EC 6.3.5.4). Catalysed by asparagine synthase (glutamine-hydrolysing): asnB (UABHE_001103), asnB (UABHE_001827).
ITP <=> IMP. ITP + H2O <=> IMP + Diphosphate (R00720, EC 3.6.1.66). Catalysed by XTP/dITP diphosphohydrolase: rdgB.
ITP <=> IDP. ATP + IDP <=> ADP + ITP (R00722, EC 2.7.4.6). Catalysed by nucleoside-diphosphate kinase: ndk.
Ethanol <=> Acetaldehyde. Ethanol + NADP+ <=> Acetaldehyde + NADPH + H+ (R00746, EC 1.1.1.2). Catalysed by alcohol dehydrogenase (NADP+): UABHE_004138.
Ethanol <=> Acetaldehyde. Ethanol + NAD+ <=> Acetaldehyde + NADH + H+ (R00754, EC 1.1.1.1). Catalysed by S-(hydroxymethyl)glutathione dehydrogenase / alcohol dehydrogenase: UABHE_005080.
P1,P4-Bis(5'-uridyl) tetraphosphate <=> UTP. P1,P4-Bis(5'-uridyl) tetraphosphate + H2O <=> UTP + UMP (R00969, EC 3.6.1.17). Catalysed by bis(5'-nucleosidyl)-tetraphosphatase: UABHE_002975.
Dolichyl phosphate D-mannose <=> GDP-mannose + Dolichyl phosphate. GDP-mannose + Dolichyl phosphate <=> GDP + Dolichyl phosphate D-mannose (R01009, EC 2.4.1.83). Catalysed by dolichol-phosphate mannosyltransferase: UABHE_001299, UABHE_002858, UABHE_003125.
ADP-ribose <=> D-Ribose 5-phosphate. ADP-ribose + H2O <=> AMP + D-Ribose 5-phosphate (R01054, EC 3.6.1.13, 3.6.1.-). Catalysed by ADP-ribose diphosphatase: UABHE_006079; ADP compounds hydrolase: UABHE_006255.
Butanal <=> Butanoyl-CoA. Butanal + CoA + NAD+ <=> Butanoyl-CoA + NADH + H+ (R01172, EC 1.2.1.10). Catalysed by acetaldehyde dehydrogenase (acetylating): UABHE_002666, UABHE_005301.
P1,P4-Bis(5'-guanosyl) tetraphosphate <=> GTP. P1,P4-Bis(5'-guanosyl) tetraphosphate + H2O <=> GTP + GMP (R01232, EC 3.6.1.17). Catalysed by bis(5'-nucleosidyl)-tetraphosphatase: UABHE_002975.
Cob(I)alamin <=> Cobamide coenzyme. ATP + Cob(I)alamin <=> Triphosphate + Cobamide coenzyme (R01492, EC 2.5.1.17). Catalysed by cob(I)alamin adenosyltransferase: UABHE_000933.
Deoxycytidine <=> dCMP. dCMP + H2O <=> Deoxycytidine + Orthophosphate (R01664, EC 3.1.3.5). Catalysed by 5'/3'-nucleotidase: surE; 5'-nucleotidase / UDP-sugar diphosphatase: UABHE_006111.
Pyridoxal <=> Pyridoxamine. Pyridoxamine + H2O + Oxygen <=> Pyridoxal + Ammonia + Hydrogen peroxide (R01710, EC 1.4.3.5). Catalysed by pyridoxamine 5'-phosphate oxidase: pdxH.
Pyridoxal <=> Pyridoxine. Pyridoxine + Oxygen <=> Pyridoxal + Hydrogen peroxide (R01711, EC 1.4.3.5). Catalysed by pyridoxamine 5'-phosphate oxidase: pdxH.
(R)-S-Lactoylglutathione <=> (R)-Lactate. (R)-S-Lactoylglutathione + H2O <=> Glutathione + (R)-Lactate (R01736, EC 3.1.2.6). Catalysed by hydroxyacylglutathione hydrolase: UABHE_001611, UABHE_001869, gloB (UABHE_004600).
Imidazole-4-acetaldehyde <=> Imidazole-4-acetate. Imidazole-4-acetaldehyde + NAD+ + H2O <=> Imidazole-4-acetate + NADH + H+ (R04065, EC 1.2.1.3). Catalysed by aldehyde dehydrogenase (NAD+): UABHE_000256, UABHE_004382.
Nicotinamide-beta-riboside <=> Nicotinamide. Nicotinamide-beta-riboside + Orthophosphate <=> Nicotinamide + alpha-D-Ribose 1-phosphate (R02294, EC 2.4.2.1). Catalysed by purine-nucleoside phosphorylase: UABHE_005331.
Nicotinamide-beta-riboside <=> Nicotinamide D-ribonucleotide. Nicotinamide D-ribonucleotide + H2O <=> Nicotinamide-beta-riboside + Orthophosphate (R02323, EC 3.1.3.5). Catalysed by 5'/3'-nucleotidase: surE; 5'-nucleotidase / UDP-sugar diphosphatase: UABHE_006111.
Nicotinamide D-ribonucleotide <=> NAD+. ATP + Nicotinamide D-ribonucleotide <=> Diphosphate + NAD+ (R00137, EC 2.7.7.18). Catalysed by nicotinate-nucleotide adenylyltransferase: nadD.
Deoxycytidine <=> Deoxyuridine. Deoxycytidine + H2O <=> Deoxyuridine + Ammonia (R02485, EC 3.5.4.5). Catalysed by cytidine deaminase: cdd.
Deoxyuridine <=> dUMP. ATP + Deoxyuridine <=> ADP + dUMP (R02099, EC 2.7.1.21). Catalysed by thymidine kinase: UABHE_002548.
Deoxyuridine <=> dUMP. dUMP + H2O <=> Deoxyuridine + Orthophosphate (R02102, EC 3.1.3.5). Catalysed by 5'/3'-nucleotidase: surE; 5'-nucleotidase / UDP-sugar diphosphatase: UABHE_006111.
Deoxyuridine <=> Uracil. Deoxyuridine + Orthophosphate <=> Uracil + 2-Deoxy-D-ribose 1-phosphate (R02484, EC 2.4.2.3, 2.4.2.1). Catalysed by uridine phosphorylase: UABHE_005406; purine-nucleoside phosphorylase: UABHE_005331.
(R)-S-Lactoylglutathione <=> Methylglyoxal. (R)-S-Lactoylglutathione <=> Glutathione + Methylglyoxal (R02530, EC 4.4.1.5). Catalysed by lactoylglutathione lyase: UABHE_003563, UABHE_004588.
beta-D-Fructose 6-phosphate <=> alpha-D-Glucose 6-phosphate. alpha-D-Glucose 6-phosphate <=> beta-D-Fructose 6-phosphate (R02740, EC 5.3.1.9). Catalysed by transaldolase / glucose-6-phosphate isomerase: UABHE_000884.
2-Deoxy-D-ribose 1-phosphate <=> 2-Deoxy-D-ribose 5-phosphate (R02749, EC 5.4.2.7). Catalysed by phosphopentomutase: UABHE_004876.
2-Deoxy-D-ribose 5-phosphate <=> D-Glyceraldehyde 3-phosphate. 2-Deoxy-D-ribose 5-phosphate <=> D-Glyceraldehyde 3-phosphate + Acetaldehyde (R01066, EC 4.1.2.4). Catalysed by deoxyribose-phosphate aldolase: deoC (UABHE_005407).
3-Oxoacyl-[acyl-carrier protein] <=> (3R)-3-Hydroxyacyl-[acyl-carrier protein]. (3R)-3-Hydroxyacyl-[acyl-carrier protein] + NADP+ <=> 3-Oxoacyl-[acyl-carrier protein] + NADPH + H+ (R02767, EC 1.1.1.100). Catalysed by 3-oxoacyl-[acyl-carrier protein] reductase: UABHE_003197, UABHE_004082, fabG, UABHE_005520.
(3R)-3-Hydroxyacyl-[acyl-carrier protein] <=> trans-2,3-Dehydroacyl-[acyl-carrier protein]. (3R)-3-Hydroxyacyl-[acyl-carrier protein] <=> trans-2,3-Dehydroacyl-[acyl-carrier protein] + H2O (R10208, EC 4.2.1.59). Catalysed by 3-hydroxyacyl-[acyl-carrier-protein] dehydratase: UABHE_005965.
UDPMurNAc(oyl-L-Ala-D-gamma-Glu-L-Lys-D-Ala-D-Ala) <=> MurAc(oyl-L-Ala-D-gamma-Glu-L-Lys-D-Ala-D-Ala)-diphospho-undecaprenol. UDPMurNAc(oyl-L-Ala-D-gamma-Glu-L-Lys-D-Ala-D-Ala) + di-trans,poly-cis-Undecaprenyl phosphate <=> UMP + MurAc(oyl-L-Ala-D-gamma-Glu-L-Lys-D-Ala-D-Ala)-diphospho-undecaprenol (R05629, EC 2.7.8.13). Catalysed by phospho-N-acetylmuramoyl-pentapeptide-transferase: mraY.
MurAc(oyl-L-Ala-D-gamma-Glu-L-Lys-D-Ala-D-Ala)-diphospho-undecaprenol <=> Undecaprenyl-diphospho-N-acetylmuramoyl-(N-acetylglucosamine)-L-alanyl-gamma-D-glutamyl-L-lysyl-D-alanyl-D-alanine. MurAc(oyl-L-Ala-D-gamma-Glu-L-Lys-D-Ala-D-Ala)-diphospho-undecaprenol + UDP-N-acetyl-alpha-D-glucosamine <=> Undecaprenyl-diphospho-N-acetylmuramoyl-(N-acetylglucosamine)-L-alanyl-gamma-D-glutamyl-L-lysyl-D-alanyl-D-alanine + UDP (R05662, EC 2.4.1.227). Catalysed by UDP-N-acetylglucosamine--N-acetylmuramyl-(pentapeptide) pyrophosphoryl-undecaprenol N-acetylglucosamine transferase: UABHE_005155.
P1,P4-Bis(5'-xanthosyl) tetraphosphate <=> XTP. P1,P4-Bis(5'-xanthosyl) tetraphosphate + H2O <=> XTP + Xanthosine 5'-phosphate (R02805, EC 3.6.1.17). Catalysed by bis(5'-nucleosidyl)-tetraphosphatase: UABHE_002975.
XTP <=> Xanthosine 5'-phosphate. XTP + H2O <=> Xanthosine 5'-phosphate + Diphosphate (R02720, EC 3.6.1.66). Catalysed by XTP/dITP diphosphohydrolase: rdgB.
Pantetheine <=> Pantetheine 4'-phosphate. ATP + Pantetheine <=> ADP + Pantetheine 4'-phosphate (R02971, EC 2.7.1.33). Catalysed by type III pantothenate kinase: UABHE_002141, UABHE_002900.
UDP-N-acetylmuramoyl-L-alanine <=> UDP-N-acetylmuramate. ATP + UDP-N-acetylmuramate + L-Alanine <=> ADP + Orthophosphate + UDP-N-acetylmuramoyl-L-alanine (R03193, EC 6.3.2.8). Catalysed by UDP-N-acetylmuramate--alanine ligase: murC (UABHE_005154).
4-Trimethylammoniobutanal <=> 4-Trimethylammoniobutanoate. 4-Trimethylammoniobutanal + NAD+ + H2O <=> 4-Trimethylammoniobutanoate + NADH + H+ (R03283, EC 1.2.1.3). Catalysed by aldehyde dehydrogenase (NAD+): UABHE_000256, UABHE_004382.
3-Carboxy-cis,cis-muconate <=> 3,4-Dihydroxybenzoate. 3,4-Dihydroxybenzoate + Oxygen <=> 3-Carboxy-cis,cis-muconate (R01631, EC 1.13.11.3). Catalysed by protocatechuate 3,4-dioxygenase, beta subunit: UABHE_005164.
2',3'-Cyclic AMP <=> 3'-AMP. 2',3'-Cyclic AMP + H2O <=> 3'-AMP (R03537, EC 3.1.4.16). Catalysed by 2',3'-cyclic-nucleotide 2'-phosphodiesterase / 3'-nucleotidase: UABHE_002444.
3'-AMP <=> Adenosine. 3'-AMP + H2O <=> Adenosine + Orthophosphate (R01562, EC 3.1.3.6). Catalysed by 2',3'-cyclic-nucleotide 2'-phosphodiesterase / 3'-nucleotidase: UABHE_002444; 5'/3'-nucleotidase: surE.
2',3'-Cyclic UMP <=> 3'-UMP. 2',3'-Cyclic UMP + H2O <=> 3'-UMP (R03538, EC 3.1.4.16). Catalysed by 2',3'-cyclic-nucleotide 2'-phosphodiesterase / 3'-nucleotidase: UABHE_002444.
3'-UMP <=> Uridine. 3'-UMP + H2O <=> Uridine + Orthophosphate (R01877, EC 3.1.3.6). Catalysed by 2',3'-cyclic-nucleotide 2'-phosphodiesterase / 3'-nucleotidase: UABHE_002444; 5'/3'-nucleotidase: surE.
Carbamate <=> Carbamoyl phosphate. ATP + Carbamate <=> ADP + Carbamoyl phosphate (R01395, EC 2.7.2.2). Catalysed by carbamate kinase: arcC.
D-Allose 6-phosphate <=> D-Allulose 6-phosphate (R09030, EC 5.3.1.6). Catalysed by ribose 5-phosphate isomerase B: rpiB.
L-Selenocysteine <=> L-Alanine + Hydrogen selenide. L-Selenocysteine + Reduced acceptor <=> Hydrogen selenide + L-Alanine + Acceptor (R03599, EC 4.4.1.16). Catalysed by cysteine desulfurase / selenocysteine lyase: UABHE_000348, UABHE_004381.
Hydrogen selenide <=> Selenophosphoric acid. ATP + Hydrogen selenide + H2O <=> AMP + Selenophosphoric acid + Orthophosphate (R03595, EC 2.7.9.3). Catalysed by selenide, water dikinase: selD (UABHE_003021).
Selenophosphoric acid <=> L-Selenocysteinyl-tRNA(Sec). L-Seryl-tRNA(Sec) + Selenophosphoric acid <=> L-Selenocysteinyl-tRNA(Sec) + Orthophosphate (R08219, EC 2.9.1.1). Catalysed by L-seryl-tRNA(Ser) seleniumtransferase: selA (UABHE_000292).
Glutaminyl-tRNA <=> L-Glutamine. ATP + L-Glutamine + tRNA(Gln) <=> AMP + Diphosphate + Glutaminyl-tRNA (R03652, EC 6.1.1.18). Catalysed by glutaminyl-tRNA synthetase: UABHE_006457.
Glutaminyl-tRNA <=> L-Glutamyl-tRNA(Gln). Glutaminyl-tRNA + L-Glutamate + Orthophosphate + ADP <=> L-Glutamyl-tRNA(Gln) + L-Glutamine + ATP + H2O (R03905, EC 6.3.5.7). Catalysed by aspartyl-tRNA(Asn)/glutamyl-tRNA(Gln) amidotransferase subunit A: gatA (UABHE_001661); aspartyl-tRNA(Asn)/glutamyl-tRNA(Gln) amidotransferase subunit B: gatB (UABHE_001660).
2',3'-Cyclic CMP <=> 3'-CMP. 2',3'-Cyclic CMP + H2O <=> 3'-CMP (R03929, EC 3.1.4.16). Catalysed by 2',3'-cyclic-nucleotide 2'-phosphodiesterase / 3'-nucleotidase: UABHE_002444.
3'-CMP <=> Cytidine. 3'-CMP + H2O <=> Cytidine + Orthophosphate (R02370, EC 3.1.3.6). Catalysed by 2',3'-cyclic-nucleotide 2'-phosphodiesterase / 3'-nucleotidase: UABHE_002444; 5'/3'-nucleotidase: surE.
3-Hydroxyisovaleryl-CoA <=> 3-Methylcrotonyl-CoA. 3-Hydroxyisovaleryl-CoA <=> 3-Methylcrotonyl-CoA + H2O (R04137, EC 4.2.1.17). Catalysed by 3-hydroxyacyl-CoA dehydrogenase / enoyl-CoA hydratase / 3-hydroxybutyryl-CoA epimerase: UABHE_002235.
(2S,3S)-3-Hydroxy-2-methylbutanoyl-CoA <=> 2-Methylacetoacetyl-CoA. (2S,3S)-3-Hydroxy-2-methylbutanoyl-CoA + NAD+ <=> 2-Methylacetoacetyl-CoA + NADH + H+ (R04203, EC 1.1.1.35). Catalysed by 3-hydroxyacyl-CoA dehydrogenase / enoyl-CoA hydratase / 3-hydroxybutyryl-CoA epimerase: UABHE_002235.
(2S,3S)-3-Hydroxy-2-methylbutanoyl-CoA <=> 2-Methylbut-2-enoyl-CoA. (2S,3S)-3-Hydroxy-2-methylbutanoyl-CoA <=> 2-Methylbut-2-enoyl-CoA + H2O (R04204, EC 4.2.1.17). Catalysed by 3-hydroxyacyl-CoA dehydrogenase / enoyl-CoA hydratase / 3-hydroxybutyryl-CoA epimerase: UABHE_002235.
2-Methylbut-2-enoyl-CoA <=> (S)-2-Methylbutanoyl-CoA. (S)-2-Methylbutanoyl-CoA + Acceptor <=> 2-Methylbut-2-enoyl-CoA + Reduced acceptor (R03172, EC 1.3.8.1). Catalysed by butyryl-CoA dehydrogenase: UABHE_002132, UABHE_002757.
5-Hydroxyindoleacetaldehyde <=> 5-Hydroxyindoleacetate. 5-Hydroxyindoleacetaldehyde + NAD+ + H2O <=> 5-Hydroxyindoleacetate + H+ + NADH (R04903, EC 1.2.1.3). Catalysed by aldehyde dehydrogenase (NAD+): UABHE_000256, UABHE_004382.
5-Hydroxykynurenamine <=> 5-Hydroxykynurenine. 5-Hydroxykynurenamine + CO2 <=> 5-Hydroxykynurenine (R04909, EC 4.1.1.28). Catalysed by aromatic-L-amino-acid/L-tryptophan decarboxylase: UABHE_001939.
Se-Methyl-L-selenocysteine <=> Methaneselenol. Se-Methyl-L-selenocysteine + H2O <=> Pyruvate + Ammonia + Methaneselenol (R09366, EC 4.4.1.1). Catalysed by cystathionine gamma-lyase: UABHE_000621.
L-Selenocystathionine <=> Selenohomocysteine. L-Selenocystathionine + H2O <=> Selenohomocysteine + Ammonia + Pyruvate (R04941, EC 4.4.1.13). Catalysed by cysteine-S-conjugate beta-lyase: UABHE_002373.
Selenohomocysteine <=> L-Selenomethionine. Selenohomocysteine + 5-Methyltetrahydropteroyltri-L-glutamate <=> L-Selenomethionine + Tetrahydropteroyltri-L-glutamate (R09365, EC 2.1.1.13). Catalysed by 5-methyltetrahydrofolate--homocysteine methyltransferase: metH.
L-Selenomethionine <=> Methaneselenol. L-Selenomethionine + H2O <=> Methaneselenol + Ammonia + 2-Oxobutanoate (R04770, EC 4.4.1.1). Catalysed by cystathionine gamma-lyase: UABHE_000621.
L-Selenomethionine <=> Selenomethionyl-tRNA(Met). ATP + L-Selenomethionine + tRNA(Met) <=> AMP + Diphosphate + Selenomethionyl-tRNA(Met) (R04773, EC 6.1.1.10). Catalysed by methionyl-tRNA synthetase: UABHE_001943, metG (UABHE_006413).
2',3'-Cyclic GMP <=> Guanosine 3'-phosphate. 2',3'-Cyclic GMP + H2O <=> Guanosine 3'-phosphate (R05135, EC 3.1.4.16). Catalysed by 2',3'-cyclic-nucleotide 2'-phosphodiesterase / 3'-nucleotidase: UABHE_002444.
Guanosine 3'-phosphate <=> Guanosine. Guanosine 3'-phosphate + H2O <=> Guanosine + Orthophosphate (R02148, EC 3.1.3.6). Catalysed by 2',3'-cyclic-nucleotide 2'-phosphodiesterase / 3'-nucleotidase: UABHE_002444; 5'/3'-nucleotidase: surE.
trans-3-Chloroacrylic acid <=> trans-3-Chloroallyl aldehyde. trans-3-Chloroallyl aldehyde + H2O <=> trans-3-Chloroacrylic acid + 2 H+ (R05237, EC 1.2.1.3). Catalysed by aldehyde dehydrogenase (NAD+): UABHE_000256, UABHE_004382.
trans-3-Chloroallyl aldehyde <=> trans-3-Chloro-2-propene-1-ol. trans-3-Chloro-2-propene-1-ol + NAD+ <=> trans-3-Chloroallyl aldehyde + NADH + H+ (R05233, EC 1.1.1.1). Catalysed by S-(hydroxymethyl)glutathione dehydrogenase / alcohol dehydrogenase: UABHE_005080.
cis-3-Chloroacrylic acid <=> cis-3-Chloroallyl aldehyde. cis-3-Chloroallyl aldehyde + H2O <=> cis-3-Chloroacrylic acid + 2 H+ (R05238, EC 1.2.1.3). Catalysed by aldehyde dehydrogenase (NAD+): UABHE_000256, UABHE_004382.
cis-3-Chloroallyl aldehyde <=> cis-3-Chloro-2-propene-1-ol. cis-3-Chloro-2-propene-1-ol + NAD+ <=> cis-3-Chloroallyl aldehyde + NADH + H+ (R05234, EC 1.1.1.1). Catalysed by S-(hydroxymethyl)glutathione dehydrogenase / alcohol dehydrogenase: UABHE_005080.
Chloroacetic acid <=> Chloroacetaldehyde. Chloroacetaldehyde + NAD+ + H2O <=> Chloroacetic acid + NADH + H+ (R05286, EC 1.2.1.3). Catalysed by aldehyde dehydrogenase (NAD+): UABHE_000256, UABHE_004382.
L-Allothreonine <=> Glycine. L-Allothreonine <=> Glycine + Acetaldehyde (R06171, EC 4.1.2.48). Catalysed by threonine aldolase: ltaE.
(R)-Lipoate <=> Lipoyl-AMP. ATP + (R)-Lipoate <=> Diphosphate + Lipoyl-AMP (R07770, EC 6.3.1.20). Catalysed by lipoate---protein ligase: UABHE_005039, UABHE_006120.
Chlorophyll b <=> Chlorophyllide b. Chlorophyllide b + Phytyl diphosphate <=> Chlorophyll b + Diphosphate (R09067, EC 2.5.1.62). Catalysed by chlorophyll/bacteriochlorophyll a synthase: UABHE_001238.
Linamarin <=> Acetone cyanohydrin. Linamarin + H2O <=> Acetone cyanohydrin + beta-D-Glucose (R10040, EC 3.2.1.21). Catalysed by beta-glucosidase: UABHE_004743.
(S)-2-Aminobutanoate <=> 2-Oxobutanoate. (S)-2-Aminobutanoate + 2-Oxoglutarate <=> 2-Oxobutanoate + L-Glutamate (R10991, EC 2.6.1.42). Catalysed by branched-chain amino acid aminotransferase: UABHE_005418.
gamma-L-Glutamyl-L-2-aminobutyrate <=> Ophthalmate. ATP + gamma-L-Glutamyl-L-2-aminobutyrate + Glycine <=> ADP + Orthophosphate + Ophthalmate (R10994, EC 6.3.2.3). Catalysed by glutathione synthase: gshB.
(R)-Lipoate <=> Enzyme N6-(lipoyl)lysine. ATP + (R)-Lipoate + [Lipoyl-carrier protein]-L-lysine <=> Protein N6-(lipoyl)lysine + AMP + Diphosphate (R11143, EC 6.3.1.20). Catalysed by lipoate---protein ligase: UABHE_005039, UABHE_006120.
UDP-N-acetylmuramoyl-L-alanine <=> UDP-N-acetyl-alpha-D-muramoyl-L-alanyl-L-glutamate. ATP + UDP-N-acetylmuramoyl-L-alanine + L-Glutamate <=> ADP + Orthophosphate + UDP-N-acetyl-alpha-D-muramoyl-L-alanyl-L-glutamate (R12272, EC 6.3.2.53). Catalysed by UDP-N-acetylmuramoyl-L-alanine---L-glutamate ligase: murD (UABHE_001950).
UDP-N-acetyl-alpha-D-muramoyl-L-alanyl-L-glutamate <=> UDP-N-acetylmuramoyl-L-alanyl-D-glutamate. ATP + UDP-N-acetyl-alpha-D-muramoyl-L-alanyl-L-glutamate + H2O <=> AMP + Diphosphate + UDP-N-acetylmuramoyl-L-alanyl-D-glutamate (R12271, EC 5.1.1.23). Catalysed by UDP-N-acetyl-alpha-D-muramoyl-L-alanyl-L-glutamate epimerase: UABHE_001245.
(R)-Lipoate <=> Lipoylprotein. ATP + (R)-Lipoate + Glycine cleavage system H <=> Lipoylprotein + AMP + Diphosphate (R12433, EC 6.3.1.20). Catalysed by lipoate---protein ligase: UABHE_005039, UABHE_006120.
Dihydrolipoate <=> Dihydrolipoyl-AMP. ATP + Dihydrolipoate <=> Dihydrolipoyl-AMP + Diphosphate (R12434). Catalysed by lipoate---protein ligase: UABHE_005039, UABHE_006120.
Daidzin <=> Daidzein. Daidzin + H2O <=> Daidzein + beta-D-Glucose (R13051, EC 3.2.1.21). Catalysed by beta-glucosidase: UABHE_004743.
D-Cysteate <=> Pyruvate. D-Cysteate + H2O <=> Pyruvate + HSO3- + Ammonia (R13759). Catalysed by L-cysteate sulfo-lyase: UABHE_005350.
Acyl-[acyl-carrier protein] + Malonyl-[acyl-carrier protein] <=> 3-Oxoacyl-[acyl-carrier protein] + CO2 + Acyl-carrier protein (R02768, EC 2.3.1.179, 2.3.1.41). Catalysed by 3-oxoacyl-[acyl-carrier-protein] synthase I: UABHE_005960, UABHE_006827; 3-oxoacyl-[acyl-carrier-protein] synthase II: fabF, UABHE_004756.

[Other genes on the map]
UABHE_004889: cbb3-type cytochrome c oxidase N-terminal domain-containing protein [K00406]
UABHE_006707: fatty acid desaturase [K00507; EC 1.14.19.1]
atpB (UABHE_002095): (GenBank) F0F1 ATP synthase subunit A [K02108]
atpF (UABHE_002097): (GenBank) F0F1 ATP synthase subunit B [K02109]
atpE (UABHE_002096): (GenBank) ATP synthase F0 subunit C [K02110]
atpA (UABHE_002099): (GenBank) F0F1 ATP synthase subunit alpha [K02111; EC 7.1.2.2, 7.2.2.1]
atpD (UABHE_002101): (GenBank) F0F1 ATP synthase subunit beta [K02112; EC 7.1.2.2, 7.2.2.1]
atpH (UABHE_002098): (GenBank) ATP synthase F1 subunit delta [K02113]
UABHE_002102: F0F1 ATP synthase subunit epsilon [K02114]
atpG (UABHE_002100): (GenBank) ATP synthase F1 subunit gamma [K02115]
UABHE_000316: V-type ATP synthase subunit A [K02117; EC 7.1.2.2, 7.2.2.1]
UABHE_000315: V-type ATP synthase subunit B [K02118]
UABHE_000314: V-type ATP synthase subunit D [K02120]
UABHE_000318: V-type ATP synthase subunit E family protein [K02121]
UABHE_000313: V-type ATPase 116kDa subunit family protein [K02123]
UABHE_000312: ATP synthase subunit C [K02124]
ctaD (UABHE_004840): (GenBank) cytochrome c oxidase subunit I [K02274; EC 7.1.1.9]
coxB (UABHE_004837): (GenBank) cytochrome c oxidase subunit II [K02275; EC 7.1.1.9]
UABHE_004839: cytochrome c oxidase subunit 3 family protein [K02276; EC 7.1.1.9]
UABHE_004838: cytochrome C oxidase subunit IV family protein [K02277; EC 7.1.1.9]
nagB (UABHE_004902): (GenBank) glucosamine-6-phosphate deaminase [K02564; EC 3.5.99.6]
UABHE_003059: 2Fe-2S iron-sulfur cluster binding domain-containing protein [K02639]
waaC (UABHE_003338): (GenBank) lipopolysaccharide heptosyltransferase I [K02841; EC 2.4.99.23]
waaF (UABHE_004046): (GenBank) lipopolysaccharide heptosyltransferase II [K02843; EC 2.4.99.24]
UABHE_001785: glycosyltransferase family 4 protein [K02844; EC 2.4.1.-]
rfaP (UABHE_002649): (GenBank) lipopolysaccharide core heptose(I) kinase RfaP [K02848; EC 2.7.1.235]
UABHE_006322: cytochrome b N-terminal domain-containing protein [K03887; EC 7.1.1.8]
dacB (UABHE_004695): (GenBank) D-alanyl-D-alanine carboxypeptidase/D-alanyl-D-alanine-endopeptidase [K07259; EC 3.4.16.4, 3.4.21.-]
ccoN (UABHE_004891): (GenBank) cytochrome-c oxidase, cbb3-type subunit I [K15862; EC 7.1.1.9]
UABHE_005656: VCBS repeat-containing protein [K21162]
UABHE_002367: fumarylacetoacetate hydrolase family protein [K29029; EC 5.3.2.2]

[Modules complete in this genome]
Tryptophan biosynthesis, chorismate => tryptophan (M00023)
C10-C20 isoprenoid biosynthesis, bacteria (M00364)
Lysine biosynthesis, mediated by LysW, 2-aminoadipate => lysine (M00031)
Adenine ribonucleotide biosynthesis, IMP => ADP,ATP (M00049)
Pyrimidine ribonucleotide biosynthesis, UMP => UDP/UTP,CDP/CTP (M00052)
beta-Oxidation, acyl-CoA synthesis (M00086)
CMP-KDO biosynthesis, ribulose-5P => CMP-KDO (M00063)
ADP-LDmanHep biosynthesis, sedoheptulose-7P => ADP-LDmanHep (M00064)
Cysteine biosynthesis, homocysteine + serine => cysteine (M00338)
Histidine degradation, histidine => N-formiminoglutamate => glutamate (M00045)
Citrate cycle, first carbon oxidation, oxaloacetate => 2-oxoglutarate (M00010)
Citrate cycle, second carbon oxidation, 2-oxoglutarate => oxaloacetate (M00011)
Glycolysis, core module involving three-carbon compounds (M00002)
PRPP biosynthesis, ribose-5P => PRPP (M00005)
Glycolysis (Embden-Meyerhof pathway), glucose => pyruvate (M00001)
Pentose phosphate pathway, non-oxidative phase, fructose-6P => ribose-5P (M00007)
Citrate cycle (TCA cycle, Krebs cycle) (M00009)
Coenzyme A biosynthesis, pantothenate => CoA (M00120)
Heme biosynthesis, plants and bacteria, glutamate => heme (M00121)
Cytochrome c oxidase, prokaryotes (M00155)
Glycine cleavage system (M00621)
F-type ATPase, prokaryotes and chloroplasts (M00157)
Pentose phosphate pathway, archaea, fructose-6P => ribose-5P (M00580)
Fatty acid biosynthesis, elongation (M00083)
CAM (Crassulacean acid metabolism), dark (M00168)
Pyruvate oxidation, pyruvate => acetyl-CoA (M00307)
beta-Oxidation (M00087)
Phosphatidylcholine (PC) biosynthesis, PE => PC (M00091)
Phosphatidylethanolamine (PE) biosynthesis, PA => PS => PE (M00093)
dTDP-L-Rha biosynthesis, Glc-1P => dTDP-L-Rha (M00793)
Glycogen biosynthesis, glucose-1P => glycogen/starch (M00854)
Molybdenum cofactor biosynthesis, GTP => molybdenum cofactor (M00880)
Proline degradation, proline => glutamate (M00970)
Adenine ribonucleotide degradation, AMP => Urate (M00958)
Pyridoxal phosphate biosynthesis, R5P + glyceraldehyde-3P + glutamine => pyridoxal-P (M00916)
PreQ1 biosynthesis, GTP => 7-Aminomethyl-7-deazaguanine (M00988)
UDP-GlcA/GalA biosynthesis, UDP-Glc => UDP-GlcA => UDP-GalA (M00999)
